KBase model GCF_000284015.1: Purine metabolism
Organism: Blastococcus saxobsidens DD2
57 reactions and 40 genes.
The model file names no subsystems; reactions are grouped by the subsystem or pathway that their identifiers have in BiGG, VMH, KEGG or MetaCyc, so a group may be only a fragment of its pathway.

- ATP + AMP + H+ <-> 2 ADP in the cytosol. ATP:AMP phosphotransferase (EC 2.7.4.3), encoded by BLASA_RS19580.
- H+ + 5'-Phosphoribosyl-4-carboxy-5-aminoimidazole -> CO2 + AIR in the cytosol. 1-(5-Phospho-D-ribosyl)-5-amino-4-imidazolecarboxylate carboxy-lyase (EC 4.1.1.21), encoded by (BLASA_RS18930 and BLASA_RS18935) or BLASA_RS18935 or BLASA_RS18930.
- ATP + 5'-Phosphoribosylformylglycinamidine <-> ADP + Phosphate + H+ + AIR in the cytosol. 2-(Formamido)-N1-(5-phosphoribosyl)acetamidine cyclo-ligase (ADP-forming) (EC 6.3.3.1), encoded by BLASA_RS21180.
- H2O + dGMP -> Phosphate + Deoxyguanosine in the cytosol. 2'-Deoxyguanosine 5'-monophosphate phosphohydrolase (EC 3.1.3.5), encoded by BLASA_RS17635.
- H2O + dGTP <-> Deoxyguanosine + Triphosphate in the cytosol. dGTP triphosphohydrolase (EC 3.1.5.1), encoded by BLASA_RS12170.
- Phosphate + Deoxyguanosine <-> Guanine + deoxyribose-1-phosphate in the cytosol. Deoxyguanosine:orthophosphate ribosyltransferase (EC 2.4.2.1, 2.4.2.4), encoded by BLASA_RS19100.
- Phosphate + Guanosine <-> Guanine + Ribose 1-phosphate in the cytosol. guanosine:phosphate alpha-D-ribosyltransferase (EC 2.4.2.1, 2.4.2.15), encoded by BLASA_RS19100.
- PRPP + Guanine -> PPi + H+ + GMP in the cytosol. GMP:diphosphate 5-phospho-alpha-D-ribosyltransferase (EC 2.4.2.22, 2.4.2.7, 2.4.2.8), encoded by BLASA_RS02585.
- H2O + GMP -> Phosphate + Guanosine in the cytosol. Guanosine 5'-monophosphate phosphohydrolase (EC 3.1.3.5), encoded by BLASA_RS17635.
- H2O + Guanosine <-> D-Ribose + Guanine in the cytosol. Guanosine ribohydrolase (EC 3.2.2.1, 3.2.2.8), encoded by BLASA_RS00405.
- H2O + Adenosine <-> D-Ribose + Adenine in the cytosol. Adenosine ribohydrolase (EC 3.2.2.1, 3.2.2.7, 3.2.2.8), encoded by BLASA_RS00405.
- H2O + Xanthosine <-> D-Ribose + XAN in the cytosol. Xanthosine ribohydrolase (EC 3.2.2.1, 3.2.2.8), encoded by BLASA_RS00405.
- H2O + Inosine <-> D-Ribose + HYXN in the cytosol. Inosine ribohydrolase (EC 3.2.2.1, 3.2.2.2, 3.2.2.8), encoded by BLASA_RS00405.
- PRPP + HYXN -> PPi + H+ + IMP in the cytosol. IMP:diphosphate phospho-D-ribosyltransferase (EC 2.4.2.8), encoded by BLASA_RS02585.
- GTP + L-Aspartate + IMP -> Phosphate + GDP + 2 H+ + Adenylosuccinate in the cytosol. IMP:L-aspartate ligase (GDP-forming) (EC 6.3.4.4), encoded by BLASA_RS21255.
- Adenylosuccinate <-> AMP + Fumarate in the cytosol. N6-(1,2-dicarboxyethyl)AMP AMP-lyase (fumarate-forming) (EC 4.3.2.2), encoded by BLASA_RS21235.
- SAICAR <-> H+ + Fumarate + AICAR in the cytosol. 1-(5'-Phosphoribosyl)-5-amino-4-(N-succinocarboxamide)-imidazole AMP-lyase (EC 4.3.2.2), encoded by BLASA_RS21235.
- 10-Formyltetrahydrofolate + AICAR <-> Tetrahydrofolate + FAICAR in the cytosol. 10-Formyltetrahydrofolate:5'-phosphoribosyl-5-amino-4-imidazolecarboxamide formyltransferase (EC 2.1.2.3), encoded by BLASA_RS19270.
- 10-Formyltetrahydrofolate + GAR <-> H+ + Tetrahydrofolate + N-Formyl-GAR in the cytosol. 10-Formyltetrahydrofolate:5'-phosphoribosylglycinamide formyltransferase (EC 2.1.2.2), encoded by BLASA_RS19275.
- H2O + ATP + L-Glutamine + N-Formyl-GAR -> ADP + Phosphate + L-Glutamate + H+ + 5'-Phosphoribosylformylglycinamidine in the cytosol. 5'-Phosphoribosylformylglycinamide:L-glutamine amido-ligase (ADP-forming) (EC 6.3.5.3), encoded by BLASA_RS21210 and BLASA_RS21220 and BLASA_RS21215.
- H2O + IMP <-> FAICAR in the cytosol. IMP 1,2-hydrolase (decyclizing) (EC 2.1.2.3, 3.5.4.10), encoded by BLASA_RS19270.
- H2O + IMP -> Phosphate + Inosine in the cytosol. Inosine 5'-monophosphate phosphohydrolase (EC 3.1.3.5, 3.1.3.99), encoded by BLASA_RS17635.
- Phosphate + Inosine <-> HYXN + Ribose 1-phosphate in the cytosol. inosine:phosphate alpha-D-ribosyltransferase (EC 2.4.2.1, 2.4.2.15), encoded by BLASA_RS19100.
- H2O + NAD + HYXN <-> NADH + H+ + XAN in the cytosol. hypoxanthine:NAD+ oxidoreductase (EC 1.17.1.4), encoded by BLASA_RS13170.
- H2O + NAD + XAN -> NADH + H+ + Urate in the cytosol. xanthine:NAD+ oxidoreductase (EC 1.1.1.204, 1.17.1.4), encoded by BLASA_RS13170.
- PRPP + XAN -> PPi + H+ + XMP in the cytosol. XMP:pyrophosphate phosphoribosyltransferase (EC 2.4.2.22, 2.4.2.8), encoded by BLASA_RS02585.
- H2O + ATP + L-Glutamine + XMP -> PPi + AMP + L-Glutamate + 3 H+ + GMP in the cytosol. Xanthosine-5'-phosphate:L-glutamine amido-ligase (AMP-forming) (EC 6.3.5.2), encoded by BLASA_RS19370.
- ATP + H+ + GMP <-> ADP + GDP in the cytosol. ATP:GMP phosphotransferase (EC 2.7.4.8), encoded by BLASA_RS10740.
- H2O + XMP -> Phosphate + Xanthosine in the cytosol. Xanthosine 5'-phosphate phosphohydrolase (EC 3.1.3.5), encoded by BLASA_RS17635.
- Phosphate + Xanthosine <-> XAN + Ribose 1-phosphate in the cytosol. Xanthosine:orthophosphate ribosyltransferase (EC 2.4.2.-, 2.4.2.1), encoded by BLASA_RS19100.
- Phosphate + Adenosine <-> Adenine + Ribose 1-phosphate in the cytosol. Adenosine:phosphate alpha-D-ribosyltransferase (EC 2.4.2.1), encoded by BLASA_RS19100.
- PRPP + Adenine -> PPi + AMP + H+ in the cytosol. AMP:diphosphate phospho-D-ribosyltransferase (EC 2.4.2.7, 2.4.2.8), encoded by BLASA_RS10540.
- Phosphate + Deoxyadenosine <-> Adenine + deoxyribose-1-phosphate in the cytosol. Deoxyadenosine:orthophosphate ribosyltransferase (EC 2.4.2.1), encoded by BLASA_RS19100.
- Phosphate + Deoxyinosine <-> HYXN + deoxyribose-1-phosphate in the cytosol. Deoxyinosine:orthophosphate ribosyltransferase (EC 2.4.2.1, 2.4.2.4), encoded by BLASA_RS19100.
- H2O + NAD + IMP <-> NADH + H+ + XMP in the cytosol. IMP:NAD+ oxidoreductase (EC 1.1.1.205), encoded by BLASA_RS01140 and BLASA_RS08615 and BLASA_RS19380.
- 5-Hydroxy-2-oxo-4-ureido-2,5-dihydro-1H-imidazole-5-carboxylate -> CO2 + (R)-Allantoin in the cytosol. rxn04457, no gene assigned.
- H2O + L-Glutamine + PRPP -> PPi + L-Glutamate + H+ + 5-Phosphoribosylamine in the cytosol. 5-phosphoribosylamine:diphosphate phospho-alpha-D-ribosyltransferase (glutamate-amidating) (EC 2.4.2.14), encoded by BLASA_RS21185.
- ATP + Glycine + 5-Phosphoribosylamine -> ADP + Phosphate + H+ + GAR in the cytosol. 5-Phospho-D-ribosylamine:glycine ligase (ADP-forming) (EC 6.3.4.13), encoded by BLASA_RS21245.
- ATP + GDP <-> ADP + GTP in the cytosol. ATP:GDP phosphotransferase (EC 2.7.4.6), encoded by BLASA_RS06975.
- H2O + AMP -> Phosphate + Adenosine in the cytosol. Adenosine 5'-monophosphate phosphohydrolase (EC 3.1.3.5), encoded by BLASA_RS17635.
- ATP + Adenosine <-> ADP + AMP + H+ in the cytosol. ATP:adenosine 5'-phosphotransferase (EC 2.7.1.20, 2.7.1.74), encoded by BLASA_RS09795.
- H2O + H+ + Adenosine -> NH3 + Inosine in the cytosol. Adenosine aminohydrolase (EC 3.5.4.4), encoded by BLASA_RS19155.
- ATP + H+ + dGMP <-> ADP + dGDP in the cytosol. ATP:(d)GMP phosphotransferase (EC 2.7.4.12, 2.7.4.8), encoded by BLASA_RS10740.
- ATP + dGDP <-> ADP + dGTP in the cytosol. ATP:dGDP phosphotransferase (EC 2.7.4.6), encoded by BLASA_RS06975.
- ATP + L-Aspartate + 5'-Phosphoribosyl-4-carboxy-5-aminoimidazole -> ADP + Phosphate + H+ + SAICAR in the cytosol. 1-(5-Phosphoribosyl)-5-amino-4-carboxyimidazole:L-aspartate ligase (ADP-forming) (EC 6.3.2.6), encoded by BLASA_RS21230.
- ATP + IDP <-> ADP + ITP in the cytosol. ATP:IDP phosphotransferase (EC 2.7.4.6), encoded by BLASA_RS06975.
- H2O + ADPribose -> AMP + 2 H+ + ribose-5-phosphate in the cytosol. ADPribose ribophosphohydrolase (EC 3.6.1.-, 3.6.1.13, 3.6.1.21), encoded by BLASA_RS11235 and BLASA_RS16165 and BLASA_RS00535.
- ATP + Sulfate <-> PPi + APS in the cytosol. ATP:sulfate adenylyltransferase (EC 2.7.7.4), encoded by BLASA_RS20775 or BLASA_RS20780.
- ATP + APS <-> ADP + 3-phosphoadenylylsulfate + H+ in the cytosol. ATP:adenylylsulfate 3'-phosphotransferase (EC 2.7.1.25), encoded by BLASA_RS23265.
- ATP + GTP <-> AMP + 2 H+ + Guanosine 5'-triphosphate,3'-diphosphate in the cytosol. ATP:GTP 3'-diphosphotransferase (EC 2.7.6.5), encoded by BLASA_RS10545.
- ATP -> PPi + H+ + cAMP in the cytosol. ATP diphosphate-lyase (cyclizing; 3',5'-cyclic-AMP-forming) (EC 4.6.1.1), encoded by (BLASA_RS00190 and BLASA_RS18165 and BLASA_RS04755) or (BLASA_RS00190 and BLASA_RS18165 and BLASA_RS04755).
- ATP + H+ + dAMP <-> ADP + dADP in the cytosol. ATP:dAMP phosphotransferase (EC 2.7.4.11, 2.7.4.3), encoded by BLASA_RS19580.
- ATP + dADP <-> ADP + dATP in the cytosol. ATP:dADP phosphotransferase (EC 2.7.4.6), encoded by BLASA_RS06975.
- H2O + dAMP -> Phosphate + Deoxyadenosine in the cytosol. 2'-Deoxyadenosine 5'-monophosphate phosphohydrolase (EC 3.1.3.5), encoded by BLASA_RS17635.
- H2O + H+ + Deoxyadenosine -> NH3 + Deoxyinosine in the cytosol. Deoxyadenosine aminohydrolase (EC 3.5.4.4), encoded by BLASA_RS19155.
- ATP + CO2 + NH3 <-> ADP + 2 H+ + Carbamoylphosphate in the cytosol. ATP:carbamate phosphotransferase (EC 2.7.2.2), encoded by BLASA_RS00700.
- ATP + trdrd -> H2O + dATP + trdox in the cytosol. 2'-Deoxyadenosine 5'-triphosphate:oxydized-thioredoxin 2'-oxidoreductase (EC 1.17.4.2), no gene assigned.